Bile acid biosynthesis in Homo sapiens (part 1 of 2)
Subsystem of blankName (saracardoso/Metabolic_Models), a genome-scale metabolic model of Homo sapiens. It holds 230 reactions and 97 genes.

1. MAR01581, EC 1.14.13.17
   cholesterol + H+ + NADPH + O2 -> 7alpha-hydroxycholesterol + H2O + NADP+  (endoplasmic reticulum)
   Genes: CYP7A1
   Evidence: PMID 1591235, 2106520, 7288293
   KEGG R01463; MetaNetX MNXR107010, MNXR124730 Closed in the default model.

2. MAR01584, EC 1.1.1.181
   7alpha-hydroxycholesterol + NAD+ -> 7alpha-hydroxycholest-4-en-3-one + H+ + NADH  (endoplasmic reticulum)
   Genes: HSD3B7
   Rhea 11897, 11896; KEGG R04263 Closed in the default model.

3. MAR01589, EC 1.14.13.95
   7alpha-hydroxycholest-4-en-3-one + H+ + NADPH + O2 -> 7alpha,12alpha-dihydroxycholest-4-en-3-one + H2O + NADP+  (endoplasmic reticulum)
   Genes: CYP8B1
   Evidence: PMID 1591235, 6806291
   Rhea 10505, 10504; KEGG R04826; MetaNetX MNXR102297, MNXR109144 Closed in the default model.

4. MAR01590, EC 1.14.13.95
   7alpha-hydroxycholest-4-en-3-one + H+ + NADH + O2 -> 7alpha,12alpha-dihydroxycholest-4-en-3-one + H2O + NAD+  (endoplasmic reticulum)
   Genes: CYP8B1

5. Cholest-5-Ene-3Beta, 7Alpha-Diol:NAD+ 3-Oxidoreductase Bile Acid Biosynthesis (MAR02184), EC 1.1.1.181
   25-hydroxycholesterol + NADP+ <-> 7alpha-hydroxycholest-4-en-3-one + H+ + NADPH  (endoplasmic reticulum)
   Genes: HSD3B7
   Evidence: PMID 12679481
   MetaNetX MNXR105366

6. MAR01585, EC 1.1.1.181
   7alpha-hydroxycholesterol + NADP+ -> 7alpha-hydroxycholest-4-en-3-one + H+ + NADPH  (endoplasmic reticulum)
   Genes: HSD3B7
   Evidence: PMID 12679481
   KEGG R04264; MetaNetX MNXR105366, MNXR108768 Closed in the default model.

7. MAR01595, EC 1.3.1.3, 1.3.99.6
   7alpha,12alpha-dihydroxycholest-4-en-3-one + H+ + NADPH -> 7alpha,12alpha-dihydroxy-5beta-cholestan-3-one + NADP+  (cytosol)
   Genes: AKR1D1
   Evidence: PMID 7508385
   Rhea 46633, 46632; KEGG R04817; MetaNetX MNXR109138, MNXR124224 Closed in the default model.

8. MAR01598, EC 1.1.1.50
   7alpha,12alpha-dihydroxy-5beta-cholestan-3-one + H+ + NADH -> 5beta-cholestan-3alpha,7alpha,12alpha-triol + NAD+  (cytosol)
   Genes: AKR1C4
   Evidence: PMID 1591235, 3459552
   KEGG R04824; MetaNetX MNXR109142, MNXR95669 Closed in the default model.

9. MAR01604, EC 1.14.13.15
   5beta-cholestan-3alpha,7alpha,12alpha-triol + H+ + NADPH + O2 -> 5beta-cholestane-3alpha,7alpha,12alpha,26-tetrol + H2O + NADP+  (cytosol)
   Genes: CYP27A1
   Evidence: PMID 1591235, 271969, 4026854, 7077149
   KEGG R04807; MetaNetX MNXR109131 Closed in the default model.

10. MAR01608, EC 1.14.13.15
   5beta-cholestane-3alpha,7alpha,12alpha,26-tetrol + NAD+ -> 3alpha,7alpha,12alpha-trihydroxy-5beta-cholestan-26-al + H+ + NADH  (cytosol)
   Genes: CYP27A1
   Evidence: PMID 1591235, 6338006
   KEGG R03507; MetaNetX MNXR108216 Closed in the default model.

11. MAR01611, EC 1.14.13.15
   3alpha,7alpha,12alpha-trihydroxy-5beta-cholestan-26-al + H2O + NAD+ -> 3alpha,7alpha,12alpha-trihydroxy-5beta-cholestanate + 2 H+ + NADH  (cytosol)
   Genes: CYP27A1
   Evidence: PMID 1591235, 5723340, 5914340
   KEGG R03506; MetaNetX MNXR108215 Closed in the default model.

12. MAR01627, EC 6.2.1.7
   3alpha,7alpha,12alpha-trihydroxy-5beta-cholestanate + ATP + CoA -> 25(R)THCA-CoA + AMP + PPi  (cytosol)
   Genes: SLC27A5 or SLC27A2
   Evidence: PMID 10479480, 10749848, 11980911
   KEGG R08733; MetaNetX MNXR112239

13. Aldehyde Dehydrogenase (NAD+) (MAR03815), EC 1.2.1.3
   3alpha,7alpha,12alpha-trihydroxy-5beta-cholestanate + 2 H+ + NADH -> H2O + NAD+ + 3alpha,7alpha,12alpha-trihydroxy-5beta-cholestan-27-al  (cytosol)
   Genes: ALDH3A1 or ALDH9A1
   Evidence: PMID 1591235 Closed in the default model.

14. RE2626C (MAR03210)
   H2O + NADP+ + 3alpha,7alpha,12alpha-trihydroxy-5beta-cholestan-27-al -> 3alpha,7alpha,12alpha-trihydroxy-5beta-cholestanate + 2 H+ + NADPH  (cytosol)
   Evidence: PMID 9210654, 9660774
   MetaNetX MNXR103704 Closed in the default model.

15. MAR01803, EC 1.14.13.15
   3alpha,7alpha,12alpha-trihydroxy-5beta-cholestan-26-al + H+ + NADH -> 5beta-cholestane-3alpha,7alpha,12alpha,27-tetraol + NAD+  (cytosol)
   Genes: CYP27A1
   Evidence: PMID 9660774
   KEGG R03507; MetaNetX MNXR103703 Closed in the default model.

16. MAR01804, EC 1.14.13.-
   5beta-cholestane-3alpha,7alpha,12alpha,27-tetraol + H+ + NADPH + O2 -> 5beta-cholestane-3alpha,7alpha,12alpha,27,27-pentaol + H2O + NADP+  (cytosol)
   Genes: CYP2E1 or CYP27A1
   Evidence: PMID 9210654, 9660774
   MetaNetX MNXR103851 Closed in the default model.

17. RE3252C (MAR03774)
   5beta-cholestane-3alpha,7alpha,12alpha,27,27-pentaol -> H2O + 3alpha,7alpha,12alpha-trihydroxy-5beta-cholestan-27-al  (cytosol)
   Evidence: PMID 9210654, 9660774
   MetaNetX MNXR103852 Closed in the default model.

18. RE3251C (MAR03766)
   5beta-cholestane-3alpha,7alpha,12alpha,26-tetrol + H+ + NADPH + O2 -> 5beta-cholestane-3alpha,7alpha,12alpha,27,27-pentaol + H2O + NADP+  (cytosol)
   Evidence: PMID 9210654, 9660774
   MetaNetX MNXR103851 Closed in the default model.

19. MAR01599, EC 1.1.1.50, 1.1.1.213
   7alpha,12alpha-dihydroxy-5beta-cholestan-3-one + H+ + NADPH -> 5beta-cholestan-3alpha,7alpha,12alpha-triol + NADP+  (cytosol)
   Genes: AKR1C2 or AKR1C1 or AKR1C3 or AKR1C4
   Evidence: PMID 1591235, 3459552
   KEGG R04825; MetaNetX MNXR105379, MNXR109143 Closed in the default model.

20. MAR01605, EC 1.14.13.15
   5beta-cholestan-3alpha,7alpha,12alpha-triol + H+ + NADPH + O2 -> 5beta-cholestane-3alpha,7alpha,12alpha,26-tetrol + H2O + NADP+  (mitochondria)
   Genes: CYP27A1
   Evidence: PMID 1708392, 2019602, 9660774
   KEGG R04807; MetaNetX MNXR102264, MNXR109131 Closed in the default model.

21. MAR01609, EC 1.14.13.15
   5beta-cholestane-3alpha,7alpha,12alpha,26-tetrol + NAD+ -> 3alpha,7alpha,12alpha-trihydroxy-5beta-cholestan-26-al + H+ + NADH  (mitochondria)
   Genes: CYP27A1
   KEGG R03507; MetaNetX MNXR102265 Closed in the default model.

22. MAR01613, EC 1.14.13.15
   3alpha,7alpha,12alpha-trihydroxy-5beta-cholestan-26-al + NADH + O2 -> 3alpha,7alpha,12alpha-trihydroxy-5beta-cholestanate + H2O + NAD+  (mitochondria)
   Genes: CYP27A1 Closed in the default model.

23. RE2626M (MAR03214)
   3alpha,7alpha,12alpha-trihydroxy-5beta-cholestan-27-al + H2O + NADP+ <-> 3alpha,7alpha,12alpha-trihydroxy-5beta-cholestanate + 2 H+ + NADPH  (mitochondria)
   Genes: CYP27A1
   Evidence: PMID 9210654, 9660774

24. Aldehyde Dehydrogenase (NAD+) (MAR03817), EC 1.2.1.3
   3alpha,7alpha,12alpha-trihydroxy-5beta-cholestanate + 2 H+ + NADH -> 3alpha,7alpha,12alpha-trihydroxy-5beta-cholestan-27-al + H2O + NAD+  (mitochondria)
   Genes: ALDH2 or ALDH1B1 or ALDH7A1
   Evidence: PMID 1591235 Closed in the default model.

25. MAR01806, EC 1.14.13.15
   3alpha,7alpha,12alpha-trihydroxy-5beta-cholestan-27-al + H+ + NADH <-> 5beta-cholestane-3alpha,7alpha,12alpha,27-tetraol + NAD+  (mitochondria)
   Genes: CYP27A1
   Evidence: PMID 9660774
   KEGG R03507

26. MAR01802, EC 1.14.13.-
   5beta-cholestan-3alpha,7alpha,12alpha-triol + H+ + NADPH + O2 <-> 5beta-cholestane-3alpha,7alpha,12alpha,27-tetraol + H2O + NADP+  (mitochondria)
   Genes: CYP2E1 or CYP27A1
   Evidence: PMID 9660774, 9660774, 9210654
   KEGG R04807

27. MAR01805, EC 1.14.13.-
   5beta-cholestane-3alpha,7alpha,12alpha,27-tetraol + H+ + NADPH + O2 -> 5beta-cholestane-3alpha,7alpha,12alpha,27,27-pentaol + H2O + NADP+  (mitochondria)
   Genes: CYP2E1 or CYP27A1
   Evidence: PMID 9210654, 9660774
   MetaNetX MNXR103851 Closed in the default model.

28. MAR01807, EC 1.14.13.15
   3alpha,7alpha,12alpha-trihydroxy-5beta-cholestan-27-al + H2O -> 5beta-cholestane-3alpha,7alpha,12alpha,27,27-pentaol  (mitochondria)
   Genes: CYP27A1
   Evidence: PMID 9210654, 9660774
   MetaNetX MNXR103852 Closed in the default model.

29. MAR01614, EC 1.14.13.15
   3alpha,7alpha,12alpha-trihydroxy-5beta-cholestan-26-al + NADPH + O2 -> 3alpha,7alpha,12alpha-trihydroxy-5beta-cholestanate + H2O + NADP+  (mitochondria)
   Genes: CYP27A1
   Evidence: PMID 1708392, 9660774
   KEGG R08761; MetaNetX MNXR102266, MNXR124731 Closed in the default model.

30. MAR01610, EC 1.14.13.15
   5beta-cholestane-3alpha,7alpha,12alpha,26-tetrol + NADP+ -> 3alpha,7alpha,12alpha-trihydroxy-5beta-cholestan-26-al + H+ + NADPH  (mitochondria)
   Genes: CYP27A1
   Evidence: PMID 1708392, 9660774
   MetaNetX MNXR124729, MNXR97377 Closed in the default model.

31. RE2625M (MAR03209), EC 1.14.13.67
   5beta-cholestane-3alpha,7alpha,12alpha,26-tetrol + NAD+ -> 3alpha,7alpha,12alpha-trihydroxy-5beta-cholestan-27-al + H+ + NADH  (mitochondria)
   Genes: CYP27A1
   Evidence: PMID 9660774 Closed in the default model.

32. RE3251M (MAR03768)
   5beta-cholestane-3alpha,7alpha,12alpha,26-tetrol + H+ + NADPH + O2 -> 5beta-cholestane-3alpha,7alpha,12alpha,27,27-pentaol + H2O + NADP+  (mitochondria)
   Genes: CYP27A1
   Evidence: PMID 9210654, 9660774
   MetaNetX MNXR103851 Closed in the default model.

33. MAR01624, EC 6.2.1.7
   3alpha,7alpha,12alpha-trihydroxy-5beta-cholestanate + ATP + CoA -> 25(R)THCA-CoA + AMP + PPi  (endoplasmic reticulum)
   Genes: SLC27A5 or SLC27A2
   Evidence: PMID 10198260, 3183523, 8301225
   KEGG R08733; MetaNetX MNXR105207, MNXR108978 Closed in the default model.

34. MAR01625, EC 6.2.1.7
   3alpha,7alpha,12alpha-trihydroxy-5beta-cholestanate + ATP + CoA -> 25(R)THCA-CoA + AMP + PPi  (peroxisome)
   Genes: SLC27A5 or SLC27A2
   KEGG R08733; MetaNetX MNXR105207 Closed in the default model.

35. MAR01632, EC 5.1.99.4
   25(R)THCA-CoA -> 25(S)THCA-CoA  (peroxisome)
   Genes: AMACR
   Evidence: PMID 11864182, 11060344, 10709654, 11060344, 11060344
   KEGG R08734; MetaNetX MNXR112240

36. MAR01638, EC 1.3.3.6, 1.17.99.-
   25(S)THCA-CoA + FADH2 + O2 -> 3alpha,7alpha,12alpha-trihydroxy-5beta-cholest-24-enoyl-CoA + FAD + 2 H2O  (peroxisome)
   Genes: ACOX3 or ACOX1

37. MAR01642, EC 4.2.1.107
   3alpha,7alpha,12alpha-trihydroxy-5beta-cholest-24-enoyl-CoA + H2O -> (24R,25R)3alpha,7alpha,12alpha,24-tetrahydroxy-5beta-cholestanoyl-CoA  (peroxisome)
   Genes: ACAA1 and EHHADH and HSD17B4
   Evidence: PMID 8902629
   KEGG R04813; MetaNetX MNXR105377, MNXR109137

38. MAR01646, EC 1.1.1.35, 1.1.1.211
   (24R,25R)3alpha,7alpha,12alpha,24-tetrahydroxy-5beta-cholestanoyl-CoA + NAD+ -> 3alpha,7alpha,12alpha-trihydroxy-5beta-24-oxocholestanoyl-CoA + H+ + NADH  (peroxisome)
   Genes: ACAA1 and EHHADH and HSD17B4
   Evidence: PMID 11330072
   KEGG R04812; MetaNetX MNXR105376, MNXR109136

39. MAR01652, EC 2.3.1.176, 2.3.1.16
   3alpha,7alpha,12alpha-trihydroxy-5beta-24-oxocholestanoyl-CoA + CoA -> choloyl-CoA + propanoyl-CoA  (peroxisome)
   Genes: ACAA1 or SCP2 or MYO5B
   Evidence: PMID 1121274, 11356164, 6378901
   KEGG R03719; MetaNetX MNXR104297, MNXR108369

40. MAR01663, EC 3.1.2.27
   choloyl-CoA + H2O -> cholate + CoA + H+  (peroxisome)
   Genes: ACOT8
   Evidence: PMID 11454857, 10944470, 10817395, 11673457
   Rhea 14542, 14541; KEGG R07296; MetaNetX MNXR103558, MNXR110971

41. MAR01667, EC 2.3.1.65
   choloyl-CoA + taurine -> CoA + taurocholate  (peroxisome)
   Genes: BAAT
   Evidence: PMID 10884298, 12239217, 12543708, 15026425, 3741411, 6884990
   KEGG R03720; MetaNetX MNXR108370, MNXR96203 Closed in the default model.

42. Bile Acid Coenzyme A: Amino Acid N-Acyltransferase (MAR00083), EC 2.3.1.65
   choloyl-CoA + glycine -> CoA + glycocholate  (peroxisome)
   Genes: BAAT
   MetaNetX MNXR96202 Closed in the default model.

43. Hydroxysteroid (17-Beta) Dehydrogenase 4 (MAR01458), EC 3.10.1.1
   3alpha,7alpha,12alpha-trihydroxy-5beta-cholest-24-enoyl-CoA + H+ + NADPH + O2 -> 3alpha,7alpha,12alpha-trihydroxy-5beta-24-oxocholestanoyl-CoA + H2O + NADP+  (peroxisome)
   Genes: HSD17B4
   MetaNetX MNXR100720

44. MAR01639, EC 1.3.3.6, 1.17.99.-
   25(S)THCA-CoA + O2 -> 3alpha,7alpha,12alpha-trihydroxy-5beta-cholest-24-enoyl-CoA + H2O2  (peroxisome)
   Genes: ACOX3 or ACOX1
   Evidence: PMID 11356170, 8943006
   MetaNetX MNXR105369, MNXR124225 Closed in the default model.

45. MAR01635, EC 5.1.99.4
   25(R)THCA-CoA -> 25(S)THCA-CoA  (mitochondria)
   Genes: AMACR
   Evidence: PMID 11864182, 11060344, 10709654, 11060344, 11060344
   KEGG R08734; MetaNetX MNXR112240

46. MAR01637, EC 1.3.3.6, 1.17.99.-
   25(S)THCA-CoA + O2 -> 3alpha,7alpha,12alpha-trihydroxy-5beta-cholest-24-enoyl-CoA + H2O2  (mitochondria)
   Genes: ACOX3 or ACOX1
   Evidence: PMID 10709654
   MetaNetX MNXR105369, MNXR124225

47. MAR01653, EC 2.3.1.176, 2.3.1.16
   3alpha,7alpha,12alpha-trihydroxy-5beta-24-oxocholestanoyl-CoA + CoA -> choloyl-CoA + propanoyl-CoA  (mitochondria)
   Genes: ACAA1 or SCP2 or MYO5B
   Evidence: PMID 1121274, 11356164, 6378901
   KEGG R03719; MetaNetX MNXR104297, MNXR108369

48. MAR01662, EC 3.1.2.27
   choloyl-CoA + H2O -> cholate + CoA + H+  (mitochondria)
   Genes: ACOT8
   Evidence: PMID 11454857, 10944470, 10817395, 11673457
   Rhea 14542, 14541; KEGG R07296; MetaNetX MNXR103558, MNXR110971

49. MAR03799, EC 3.1.2.2
   H2O + propanoyl-CoA -> CoA + H+ + propanoate  (mitochondria)
   Genes: ACOT7 or ACOT2 or BAAT or ACOT4 or ACOT1 or ACOT6
   Evidence: PMID 11013297, 11013297
   Rhea 40104, 40103; MetaNetX MNXR103712 Closed in the default model.

50. MAR01659
   ATP [cytosol] + choloyl-CoA [cytosol] + H2O [cytosol] -> ADP [cytosol] + choloyl-CoA [peroxisome] + H+ [cytosol] + Pi [cytosol]
   Genes: IDH3G or PDZD4 or ABCD1 or SLC6A8 or PNCK or DUSP9 or SSR4 or SRPK3 or BCAP31 or PLXNB3 or L1CAM
   Evidence: PMID 18619829
   MetaNetX MNXR106313 Closed in the default model.

51. MAR01660, EC 3.1.2.27
   choloyl-CoA + H2O -> cholate + CoA + H+  (cytosol)
   Genes: ACOT8
   Evidence: PMID 10884298
   Rhea 14542, 14541; KEGG R07296; MetaNetX MNXR103558, MNXR110971

52. MAR01830, EC 1.14.13.17
   cholate + H2O + NADP+ -> 3alpha,12alpha-dihydroxy-5beta-cholanate + H+ + NADPH + O2  (cytosol)
   Genes: CYP7A1
   Evidence: PMID 12393855, 11344576
   MetaNetX MNXR103610

53. MAR01832, EC 6.2.1.7
   3alpha,12alpha-dihydroxy-5beta-cholanate + ATP + CoA <-> AMP + deoxycholoyl-CoA + PPi  (cytosol)
   Genes: SLC27A5 or SLC27A2
   Evidence: PMID 6639941
   MetaNetX MNXR103707

54. MAR01835, EC 2.3.1.65
   CoA + H+ + taurodeoxycholate <-> deoxycholoyl-CoA + taurine  (cytosol)
   Genes: BAAT
   Evidence: PMID 11980911, 11980911, 10884298
   MetaNetX MNXR103561

55. MAR10069
   deoxycholoyl-CoA + glycine -> CoA + glycodeoxycholate  (cytosol) Closed in the default model.

56. Glycodeoxycholic acid sulfotransferase (MAR12242), EC 2.8.2.14
   glycodeoxycholate + PAPS -> H+ + PAP + Glycodeoxycholic acid 3-sulfate  (cytosol)
   Genes: SULT2A1
   Evidence: PMID 16949895, 19131563, 25210150 Closed in the default model.

57. MAR01843, EC 2.8.2.14
   PAPS + taurolithocholate <-> H+ + PAP + sulfotaurolithocholate  (cytosol)
   Genes: SULT2A1
   KEGG R03987; MetaNetX MNXR108572

58. MAR01668, EC 2.3.1.65
   choloyl-CoA + taurine -> CoA + taurocholate  (cytosol)
   Genes: BAAT
   Evidence: PMID 10884298, 12239217, 12543708, 15026425, 3741411, 6884990
   KEGG R03720; MetaNetX MNXR108370, MNXR96203

59. Taurocholic acid sulfotransferase (MAR12286), EC 2.8.2.14
   PAPS + taurocholate -> H+ + PAP + Taurocholic acid 3-sulfate  (cytosol)
   Genes: SULT2A1
   Evidence: PMID 16949895, 19131563, 25210150 Closed in the default model.

60. MAR01723, EC 2.3.1.65
   chenodeoxycholoyl-CoA + taurine -> CoA + taurochenodeoxycholate  (cytosol)
   Genes: BAAT
   Evidence: PMID 12810727, 6884990
   KEGG R08745

61. Taurochenodeoxycholic acid 6alpha-hydroxylase (MAR12289), EC 1.14.13.97
   NADPH + O2 + taurochenodeoxycholate -> H2O + NADP+ + Taurohyocholic acid; N-(3alpha,6alpha,7alpha-Trihydroxy-5beta-cholan-24-oyl)taurine  (cytosol)
   Genes: CYP3A4
   Evidence: PMID 10216279, 17263554

62. Taurochenodeoxycholic acid sulfotransferase (MAR12290), EC 2.8.2.14
   PAPS + taurochenodeoxycholate -> H+ + PAP + Taurochenodeoxycholic acid 3-sulfate  (cytosol)
   Genes: SULT2A1
   Evidence: PMID 16949895, 19131563, 25210150 Closed in the default model.

63. MAR01841, EC 6.2.1.-, 2.3.1.65
   AMP + H+ + PPi + taurolithocholate <-> ATP + lithocholate + taurine  (cytosol)
   Genes: BAAT
   Evidence: PMID 11980911, 11980911

64. MAR01838, EC 1.14.13.97
   2 H+ + lithocholate + NADPH + O2 -> H2O + hyodeoxycholate + NADP+  (cytosol)
   Genes: CYP3A4
   KEGG R07206; MetaNetX MNXR110894

65. UDP-Glucuronosyltransferase (UGT) cytosolic (hyodeoxycholic acid) (MAR12254), EC 2.4.1.17
   hyodeoxycholate + UDP-glucuronate -> H+ + UDP + Hyodeoxycholic acid-24glucuronide, HDCA-24G  (cytosol)
   Genes: UGT2A3 or UGT2A1 or UGT1A3
   Evidence: PMID 10529008, 8244999, 21995321, 23756265 Closed in the default model.

66. UDP-Glucuronosyltransferase (UGT) cytosolic (hyodeoxycholic acid) (MAR12258), EC 2.4.1.17
   hyodeoxycholate + UDP-glucuronate -> H+ + UDP + Hyodeoxycholic acid-6glucuronide, HDCA-6G  (cytosol)
   Genes: UGT2A3 or UGT2B4 or UGT2B7 or UGT2A1
   Evidence: PMID 10529008, 8244999, 23756265 Closed in the default model.

67. MAR10121, EC 6.2.1.7
   ATP + CoA + hyodeoxycholate -> AMP + H+ + PPi + hyodeoxycholoyl-CoA  (cytosol)

68. MAR10122
   H2O + hyodeoxycholoyl-CoA -> CoA + hyodeoxycholate  (cytosol) Closed in the default model.

69. MAR10123
   taurine + hyodeoxycholoyl-CoA -> CoA + H+ + tauro-hyodeoxycholic acid  (cytosol) Closed in the default model.

70. MAR10124
   glycine + hyodeoxycholoyl-CoA -> CoA + H+ + glycohyodeoxycholic acid  (cytosol)

71. MAR01839, EC 1.14.13.95
   H+ + lithocholate + NADPH + O2 -> 3alpha,12alpha-dihydroxy-5beta-cholanate + H2O + NADP+  (cytosol)
   Genes: CYP8B1
   Evidence: PMID 11980911
   MetaNetX MNXR103708

72. MAR01834, EC 3.5.1.24
   3alpha,12alpha-dihydroxy-5beta-cholanate + glycine + H+ -> glycodeoxycholate + H2O  (cytosol)
   KEGG R04486; MetaNetX MNXR108918 Closed in the default model.

73. 3-dehydro-deoxycholic acid formation (MAR12154), EC 1.14.13.97
   3alpha,12alpha-dihydroxy-5beta-cholanate + H+ + NADPH + O2 -> 2 H2O + NADP+ + 3-dehydro-Deoxycholate  (cytosol)
   Genes: CYP3A4
   Evidence: PMID 15708356, 17263554

74. UDP-Glucuronosyltransferase (UGT) cytosolic (deoxycholic acid) (MAR12187), EC 2.4.1.17
   3alpha,12alpha-dihydroxy-5beta-cholanate + UDP-glucuronate -> UDP + Deoxycholic acid-24glucuronide, CDA-24G  (cytosol)
   Genes: UGT2B7 or UGT2A1
   Evidence: PMID 23756265, 21995321 Closed in the default model.

75. UDP-Glucuronosyltransferase (UGT) cytosolic (deoxycholic acid) (MAR12191), EC 2.4.1.17
   3alpha,12alpha-dihydroxy-5beta-cholanate + UDP-glucuronate -> UDP + Deoxycholic acid-3glucuronide, CDA-3G  (cytosol)
   Genes: UGT2B7 or UGT2A1
   Evidence: PMID 23756265, 21995321 Closed in the default model.

76. Deoxycholic acid sulfotransferase (MAR12197), EC 2.8.2.14
   3alpha,12alpha-dihydroxy-5beta-cholanate + PAPS -> H+ + PAP + Deoxycholic acid 3-sulfate  (cytosol)
   Genes: SULT2A1
   Evidence: PMID 16949895, 19131563, 25210150 Closed in the default model.

77. MAR01844, EC 6.2.1.-, 2.3.1.65
   AMP + glycolithocholate + H+ + PPi <-> ATP + glycine + lithocholate  (cytosol)
   Genes: BAAT
   Evidence: PMID 11980911, 11980911

78. MAR01670, EC 2.3.1.65
   choloyl-CoA + glycine -> CoA + glycocholate  (cytosol)
   Genes: BAAT
   Evidence: PMID 10884298, 12239217, 12543708, 15026425, 3741411, 6884990
   KEGG R03718; MetaNetX MNXR108368, MNXR96202

79. Glycocholic acid sulfotransferase (MAR12236), EC 2.8.2.14
   glycocholate + PAPS -> H+ + PAP + Glycocholic acid 3-sulfate  (cytosol)
   Genes: SULT2A1
   Evidence: PMID 16949895, 19131563, 25210150 Closed in the default model.

80. MAR01722, EC 2.3.1.65
   chenodeoxycholoyl-CoA + glycine -> CoA + glycochenodeoxycholate  (cytosol)
   Genes: BAAT
   Evidence: PMID 12810727, 6884990
   KEGG R08744; MetaNetX MNXR96206 Closed in the default model.

81. Glycochenodeoxycholic acid sulfotransferase (MAR12239), EC 2.8.2.14
   glycochenodeoxycholate + PAPS -> H+ + PAP + Glycochenodeoxycholic acid 3-sulfate  (cytosol)
   Genes: SULT2A1
   Evidence: PMID 16949895, 19131563, 25210150 Closed in the default model.

82. Formation of Glycoursodeoxycholate (MAR10446)
   glycine + Ursodeoxycholyl Coenzyme A -> CoA + glycoursodeoxycholate  (cytosol)
   Genes: BAAT
   Evidence: PMID 11344576, 6631218

83. Transport of Bile Acid, Glycoursodeoxycholate, Active Transport (MAR10452)
   ATP [cytosol] + glycoursodeoxycholate [cytosol] + H2O [cytosol] -> ADP [cytosol] + glycoursodeoxycholate [extracellular] + H+ [cytosol] + Pi [cytosol]
   Genes: ABCB11 or ABCC3 or ABCC11
   Evidence: PMID 19498215
   Rhea 50069, 50068

84. Glycoursodeoxycholic acid sulfotransferase (MAR12245), EC 2.8.2.14
   glycoursodeoxycholate + PAPS -> H+ + PAP + Glycoursodeoxycholic acid 3-sulfate  (cytosol)
   Genes: SULT2A1
   Evidence: PMID 16949895, 19131563, 25210150 Closed in the default model.

85. MAR10108
   glycine + hyocholoyl-CoA -> CoA + H+ + glycohyocholic acid  (cytosol)
   Evidence: PMID 12810727, 6884990

86. MAR10114
   glycine + dehydrocholoyl-CoA -> CoA + H+ + glycodehydrocholic acid  (cytosol)
   Evidence: PMID 12810727, 6884990

87. MAR10131
   glycine + ursodeoxycholoyl-CoA -> CoA + glycoursodeoxycholate  (cytosol) Closed in the default model.

88. 3-dehydro-lithocholic acid formation (MAR12158), EC 1.14.13.97
   H+ + lithocholate + NADPH + O2 -> 2 H2O + NADP+ + 3-dehydro-Lithocholate  (cytosol)
   Genes: CYP3A4
   Evidence: PMID 15708356, 17263554

89. UDP-Glucuronosyltransferase (UGT) cytosolic (lithocholic acid) (MAR12272), EC 2.4.1.17
   lithocholate + UDP-glucuronate -> UDP + Lithocholic acid-24glucuronide, CDCA-24G  (cytosol)
   Genes: UGT2A3 or UGT2B7 or UGT2A1 or UGT1A3
   Evidence: PMID 17058234, 23756265, 25210150 Closed in the default model.

90. UDP-Glucuronosyltransferase (UGT) cytosolic (lithocholic acid) (MAR12276), EC 2.4.1.17
   lithocholate + UDP-glucuronate -> UDP + Lithocholic acid-3glucuronide, CDCA-3G  (cytosol)
   Genes: UGT2A3 or UGT2B7 or UGT2A1
   Evidence: PMID 17058234, 23756265, 25210150, 16749861, 10529008, 21995321 Closed in the default model.

91. Lithocholic acid sulfotransferase (MAR12282), EC 2.8.2.14
   lithocholate + PAPS -> H+ + PAP + Lithocholic acid 3-sulfate  (cytosol)
   Genes: SULT2A1
   Evidence: PMID 16949895, 19131563, 25210150 Closed in the default model.

92. Formation of Tauroursodeoxycholate (MAR10445)
   taurine + Ursodeoxycholyl Coenzyme A -> CoA + tauroursodeoxycholate  (cytosol)
   Genes: BAAT
   Evidence: PMID 11344576, 6631218

93. Transport of Bile Acid, Tauroursodeoxycholate, Active Transport (MAR10451)
   ATP [cytosol] + H2O [cytosol] + tauroursodeoxycholate [cytosol] -> ADP [cytosol] + H+ [cytosol] + Pi [cytosol] + tauroursodeoxycholate [extracellular]
   Genes: ABCB11 or ABCC3 or ABCC11
   Evidence: PMID 19498215
   Rhea 50073, 50072

94. Tauroursodeoxycholic acid sulfotransferase (MAR12299), EC 2.8.2.14
   PAPS + tauroursodeoxycholate -> H+ + PAP + Tauroursodeoxycholic acid 3-sulfate  (cytosol)
   Genes: SULT2A1
   Evidence: PMID 16949895, 19131563, 25210150 Closed in the default model.

95. MAR10099
   taurine + omega-muricholoyl-CoA -> CoA + H+ + tauro-omega-muricholic acid  (cytosol)
   Evidence: PMID 12810727, 6884990

96. MAR10107
   taurine + hyocholoyl-CoA -> CoA + H+ + taurohyocholic acid  (cytosol)
   Evidence: PMID 12810727, 6884990

97. MAR10113
   taurine + dehydrocholoyl-CoA -> CoA + H+ + taurodehydrocholic acid  (cytosol)
   Evidence: PMID 12810727, 6884990

98. MAR10130
   taurine + ursodeoxycholoyl-CoA -> CoA + tauroursodeoxycholate  (cytosol) Closed in the default model.

99. 3-dehydrocholic acid formation (MAR12145), EC 1.14.13.97
   cholate + H+ + NADPH + O2 -> 2 H2O + NADP+ + 3-Dehydrocholic acid; 3oxo-7alpha,12alpha-Dihydroxy-5beta-cholan-24-oic acid  (cytosol)
   Genes: CYP3A4
   Evidence: PMID 15708356, 17263554

100. UDP-Glucuronosyltransferase (UGT) cytosolic (cholic acid) (MAR12167), EC 2.4.1.17
   cholate + UDP-glucuronate -> UDP + Cholic acid-24glucuronide, CA-24G  (cytosol)
   Genes: UGT2A1
   Evidence: PMID 10529008, 8244999, 21995321, 23756265 Closed in the default model.

101. Cholic acid sulfotransferase (MAR12173), EC 2.8.2.14
   cholate + PAPS -> H+ + PAP + Cholic acid 3-sulfate  (cytosol)
   Genes: SULT2A1
   Evidence: PMID 16949895, 19131563, 25210150 Closed in the default model.

102. MAR01673, EC 1.3.1.3, 1.3.99.6
   7alpha-hydroxycholest-4-en-3-one + H+ + NADPH -> 7alpha-hydroxy-5beta-cholestan-3-one + NADP+  (cytosol)
   Genes: AKR1D1
   Evidence: PMID 7508385
   Rhea 46641, 46640; KEGG R04817; MetaNetX MNXR109138, MNXR124222 Closed in the default model.

103. MAR01676, EC 1.1.1.213, 1.1.1.50
   7alpha-hydroxy-5beta-cholestan-3-one + H+ + NADPH -> 5beta-cholestane-3alpha,7alpha-diol + NADP+  (cytosol)
   Genes: AKR1C2 or AKR1C1 or AKR1C3 or AKR1C4
   Evidence: PMID 1554355, 1591235, 3459552
   KEGG R04819; MetaNetX MNXR105378, MNXR109140 Closed in the default model.

104. MAR01681, EC 1.14.13.15
   5beta-cholestane-3alpha,7alpha-diol + H+ + NADPH + O2 -> 5beta-cholestane-3alpha,7alpha,26-triol + H2O + NADP+  (cytosol)
   Genes: CYP27A1
   Evidence: PMID 1708392, 2019602, 9660774
   MetaNetX MNXR124746 Closed in the default model.

105. RE1826C (MAR02935), EC 1.1.1.1
   5beta-cholestane-3alpha,7alpha-diol + H+ + NADPH + O2 -> H2O + NADP+ + 5beta-cholestane-3alpha,7alpha,27-triol  (cytosol)
   Evidence: PMID 11454857
   MetaNetX MNXR103553 Closed in the default model.

106. RE1804C (MAR02883), EC 1.5.3.11
   NAD+ + 5beta-cholestane-3alpha,7alpha,27-triol -> 3alpha,7alpha-dihydroxy-5beta-cholestan-26-al + H+ + NADH  (cytosol)
   Evidence: PMID 9660774
   MetaNetX MNXR103540 Closed in the default model.

107. MAR01684, EC 1.1.1.1
   3alpha,7alpha-dihydroxy-5beta-cholestan-26-al + H+ + NADH -> 5beta-cholestane-3alpha,7alpha,26-triol + NAD+  (cytosol)
   Genes: ADHFE1 or ADH6 or ADH1A or ADH7 or ADH1B or ADH5 or ADH4 or ADH1C
   Evidence: PMID 5487878, 6338006, 6379302
   KEGG R04805; MetaNetX MNXR105375, MNXR109129 Closed in the default model.

108. MAR01692, EC 1.2.1.3
   3alpha,7alpha-dihydroxy-5beta-cholestan-26-al + H2O + NAD+ -> 3alpha,7alpha-dihydroxy-5beta-cholestanate + 2 H+ + NADH  (cytosol)
   Genes: ALDH3A2 or ALDH2 or ALDH1B1 or ALDH9A1 or ALDH7A1
   Evidence: PMID 11182138, 8155713, 9538213
   KEGG R04506; MetaNetX MNXR108934 Closed in the default model.

109. MAR01697, EC 6.2.1.28, 6.2.1.7
   3alpha,7alpha-dihydroxy-5beta-cholestanate + ATP + CoA -> 25(R)DHCA-CoA + AMP + PPi  (cytosol)
   Genes: SLC27A5 or SLC27A2
   Evidence: PMID 10479480, 10749848, 11980911
   KEGG R08738; MetaNetX MNXR124747

110. Propionyl Coenzyme A C2-Trimethyltridecanoyltransferase (MAR02941), EC 2.3.1.154
   25(R)DHCA-CoA + CoA + O2 -> chenodeoxycholoyl-CoA + H2O + propanoyl-CoA  (cytosol)
   Evidence: PMID 10706581
   MetaNetX MNXR103560 Closed in the default model.

111. MAR01718, EC 3.1.2.2
   chenodeoxycholoyl-CoA + H2O -> chenodiol + CoA + H+  (cytosol)
   Genes: ACOT7 or ACOT2 or BAAT or ACOT4 or ACOT1 or ACOT6
   Evidence: PMID 11673457, 11454857, 10944470, 10817395
   KEGG R03974; MetaNetX MNXR103559 Closed in the default model.

112. MAR01726, EC 6.2.1.7
   AMP + chenodeoxycholoyl-CoA + PPi <-> ATP + chenodiol + CoA  (cytosol)
   Genes: SLC27A5 or SLC27A2
   Evidence: PMID 10749848, 10884298, 15026425, 438652, 6173037
   KEGG R08743; MetaNetX MNXR103559, MNXR105363

113. MAR01729, EC 2.8.2.14
   chenodiol + PAPS -> H+ + PAP + sulfochenodeoxycholate  (cytosol)
   Genes: SULT2A1 Closed in the default model.

114. MAR01730, EC 3.1.6.2
   H2O + sulfochenodeoxycholate -> chenodiol + H+ + sulfate  (cytosol)
   Genes: STS
   Evidence: PMID 1606923, 10049998 Closed in the default model.

115. RE1807C (MAR02889), EC 5.3.3.8
   3alpha,7alpha-dihydroxy-5beta-cholestan-26-al + H2O + NADP+ -> 3alpha,7alpha-dihydroxy-5beta-cholestanate + 2 H+ + NADPH  (cytosol)
   Evidence: PMID 9660774
   MetaNetX MNXR103542 Closed in the default model.

116. MAR01678, EC 1.1.1.50
   7alpha-hydroxy-5beta-cholestan-3-one + H+ + NADH -> 5beta-cholestane-3alpha,7alpha-diol + NAD+  (cytosol)
   Genes: AKR1C4
   Evidence: PMID 1554355, 1591235, 3459552
   KEGG R04818; MetaNetX MNXR109139, MNXR95668 Closed in the default model.